Nucleotides in an organism or community that the file does not name
Subsystem of P2_A11 (Mvgnu/glyclact), a genome-scale metabolic model of an organism or community that the file does not name. It holds 4 reactions and 1 gene.
The model file names no subsystems; reactions are grouped by the subsystem or pathway that their identifiers have in BiGG, VMH, KEGG or MetaCyc, so a group may be only a fragment of its pathway.

1. ADPglucose diphosphatase (ADPGLC), EC 3.6.1.13, 3.6.1.21, 3.6.1.9
   ADPglucose + H2O → AMP + D-Glucose 1-phosphate + 2 H+  (cytosol)

2. Adenylate kinase (CPK1)
   CMP + CTP ⇌ 2 CDP  (cytosol)
   Genes: BBACCPMK_01338

3. Adenylate kinase (CYTK2_1)
   CTP + DCMP ⇌ CDP + DCDP  (cytosol)
   Genes: BBACCPMK_01338

4. Nucleoside-diphosphate kinase (ATP dIDP) (NDPK10), EC 2.7.4.6
   ATP + DIDP; 2'-deoxyinosine-5'-diphosphate(3-) ⇌ ADP + DITP(4-)  (cytosol)